One subsystem of AGORA2 Acinetobacter lwoffii TG19636, a genome-scale metabolic model of Acinetobacter lwoffii TG19636, version 2.01: 14 reactions and 16 genes.

1. 4-amino-5-hydroxymethyl-2-methylpyrimidine synthetase
   5-amino-1-(5-phospho-D-ribosyl)imidazole + H2O => 4-Amino-5-hydroxymethyl-2-methylpyrimidine + glycolaldehyde + 0.5 O2 + phosphate  (cytosol)
   Genes: B799_RS0117915

2. hydroxymethylpyrimidine kinase (ATP), EC 2.7.1.49
   4-Amino-5-hydroxymethyl-2-methylpyrimidine + ATP => 4-Amino-2-methyl-5-phosphomethylpyrimidine + ADP + H+  (cytosol)
   Genes: B799_RS0100420

3. phosphomethylpyrimidine kinase, EC 2.7.4.7
   4-Amino-2-methyl-5-phosphomethylpyrimidine + ATP => 2-Methyl-4-amino-5-hydroxymethylpyrimidine diphosphate + ADP  (cytosol)
   Genes: 1221307.3.77_18.peg

4. thiamine-phosphate diphosphorylase, EC 2.5.1.3
   2-Methyl-4-amino-5-hydroxymethylpyrimidine diphosphate + 4-Methyl-5-(2-phosphoethyl)-thiazole + H+ => Diphosphate + Thiamin monophosphate  (cytosol)
   Genes: B799_RS0100820

5. Thiamin Phosphatase, EC 3.1.3.1, 3.1.3.100, 3.1.3.2
   H2O + Thiamin monophosphate => phosphate + Thiamin  (cytosol)
   Genes: WP_005267166.1

6. thiamine-phosphate kinase, EC 2.7.4.16
   ATP + Thiamin monophosphate => ADP + Thiamine diphosphate  (cytosol)
   Genes: B799_RS0103435

7. Thiamine-phosphate diphosphorylase
   2-Methyl-4-amino-5-hydroxymethylpyrimidine diphosphate + 4-Methyl-5-[2-(phosphonooxy)ethyl]-1,3-thiazole-2-carboxylate + 2 H+ <=> CO2 + Diphosphate + Thiamin monophosphate  (cytosol)
   Genes: 1221307.3.151_5.peg

8. 4-amino-2-methyl-5-phosphomethylpyrimidine synthetase
   5-amino-1-(5-phospho-D-ribosyl)imidazole + H2O + NAD+ => 4-Amino-2-methyl-5-phosphomethylpyrimidine + 2 Formate + 3 H+ + NADH  (cytosol)

9. 4-amino-2-methyl-5-phosphomethylpyrimidine synthetase
   5-amino-1-(5-phospho-D-ribosyl)imidazole + S-Adenosyl-L-methionine => 4-Amino-2-methyl-5-phosphomethylpyrimidine + carbon monoxide + 5-Deoxyadenosine + Formate + 2 H+ + L-methionine  (cytosol)
   Genes: 1221307.3.3319_16.peg

10. Glycine oxidase, EC 1.4.3.19
   Glycine + O2 => Hydrogen peroxide + Iminoglycine  (cytosol)
   Genes: 1221307.3.1808.peg

11. Thiazole synthase
   1-deoxy-D-xylulose 5-phosphate + Iminoglycine + Thiocarboxy-[ThiS protein] <=> 2-[(2R,5Z)-2-Carboxy-4-methylthiazol-5(2H)-ylidene]ethyl phosphate + 2 H2O + H+ + [ThiS protein]  (cytosol)
   Genes: 1221307.3.675.peg

12. Glycine oxidase, EC 1.4.3.19, 1.4.3.3
   Glycine + H2O + O2 => glyoxylate + Hydrogen peroxide + Ammonium  (cytosol)
   Genes: WP_005267345.1 or B799_RS0109750

13. hydroxyethylthiazole kinase, EC 2.7.1.50
   4-Methyl-5-(2-hydroxyethyl)-thiazole + ATP => 4-Methyl-5-(2-phosphoethyl)-thiazole + ADP + H+  (cytosol)
   Genes: B799_RS0108550 or WP_026056568.1

14. thiazole phosphate synthesis
   ATP + L-cysteine + 1-deoxy-D-xylulose 5-phosphate + L-tyrosine => 4-Hydroxy-benzyl alcohol + 4-Methyl-5-(2-phosphoethyl)-thiazole + L-alanine + AMP + CO2 + H2O + H+ + Diphosphate  (cytosol)
   Genes: unknown genes and B799_RS0103730 and B799_RS0103725

Subsystem: Thiamine metabolism